# Sulfur cycle - Mycobacterium marinum M
KEGG pathway mmi01320
Organism: Mycobacterium marinum M (Prokaryotes > Bacteria > Actinomycetota > Mycobacterium)
Genes are placed on KEGG's reference pathway by orthology. The organism may not use every step.
Class: Pathway map

[Assimilatory sulfate reduction, sulfate => H2S (module M00176, complete in this genome)]
(1) Sulfate => Adenylyl sulfate. ATP + Sulfate <=> Diphosphate + Adenylyl sulfate (R00529, EC 2.7.7.4). Catalysed by bifunctional enzyme CysN/CysC: cysN (MMAR_4132); sulfate adenylyltransferase subunit 2: cysD (MMAR_4133); sulfate adenylyltransferase: MMAR_4263.
(2) Adenylyl sulfate => 3'-Phosphoadenylyl sulfate. ATP + Adenylyl sulfate <=> ADP + 3'-Phosphoadenylyl sulfate (R00509, EC 2.7.1.25). Catalysed by adenylylsulfate kinase: MMAR_4259; bifunctional enzyme CysN/CysC: cysN.
(3) 3'-Phosphoadenylyl sulfate => Sulfite. Thioredoxin + 3'-Phosphoadenylyl sulfate <=> Thioredoxin disulfide + Sulfite + Adenosine 3',5'-bisphosphate (R02021, EC 1.8.4.8). Catalysed by phosphoadenosine phosphosulfate reductase: cysH_1 (MMAR_3417), cysH (MMAR_3711).
(4) Sulfite => Hydrogen sulfide. Hydrogen sulfide + 3 NADP+ + 3 H2O <=> Sulfite + 3 NADPH + 3 H+ (R00858, EC 1.8.1.2). Catalysed by sulfite reductase (NADPH) flavoprotein alpha-component: fdhF (MMAR_3639). Alternatively: Hydrogen sulfide + 6 Oxidized ferredoxin + 3 H2O <=> Sulfite + 6 Reduced ferredoxin + 6 H+ (R00859, EC 1.8.7.1). Catalysed by sulfite reductase (ferredoxin): nirA (MMAR_3416), nirA_2 (MMAR_3710).

[Further reactions]
  Hydrogen sulfide => L-Cysteine. O-Acetyl-L-serine + Hydrogen sulfide <=> L-Cysteine + Acetate (R00897, EC 2.5.1.47). Catalysed by cysteine synthase: cysK1 (MMAR_3645), cysK (MMAR_5173).

[Modules complete in this genome]
  Cysteine biosynthesis, serine => cysteine (M00021)
  Assimilatory sulfate reduction, sulfate => H2S (M00176)
